Organism: Bos taurus
Category: Metabolic
Propagated by homology from PW024000

Summary:
A triglyceride (TG, triacylglycerol, TAG, or triacylglyceride) is an ester derived from glycerol and three fatty acids. Triglycerides are the main constituents of body fat in humans and other animals, as well as vegetable fat. They are also present in the blood to enable the bidirectional transference of adipose fat and blood glucose from the liver, and are a major component of human skin oils. (Wikipedia) De novo biosynthesis of triglycerides is also known as the phosphatidic acid pathway, and it is mainly associated with the liver and adipose tissue. All membrane-localized enzymes are coloured dark green in the image. First, dihydroxyacetone phosphate (or glycerone phosphate) from glycolysis is used by the cytosolic enzyme glycerol-3-phosphate dehydrogenase [NAD(+)] to synthesize sn-glycerol 3-phosphate. Second, the mitochondrial outer membrane enzyme glycerol-3-phosphate acyltransferase esterifies an acyl-group to the sn-1 position of sn-glycerol 3-phosphate to form 1-acyl-sn-glycerol 3-phosphate (lysophosphatidic acid or LPA). The next three steps are localized to the endoplasmic reticulum membrane. The enzyme 1-acyl-sn-glycerol-3-phosphate acyltransferase converts LPA into phosphatidic acid (1,2-diacyl-sn-glycerol 3-phosphate) by esterifying an acyl-group to the sn-2 position of the glycerol backbone. Next, magnesium-dependent phosphatidate phosphatase catalyzes the conversion of phosphatidic acid into diacylglycerol. Last, the enzyme diacylglycerol O-acyltransferase synthesizes triacylglycerol from diacylglycerol and a fatty acyl-CoA.

Proteins:
Glycerol-3-phosphate dehydrogenase [NAD(+)], cytoplasmic (GPD1, Q5EA88)

Metabolites:
Coenzyme A; DG(20:3(5Z,8Z,11Z)/16:1(9Z)/0:0); Dihydroxyacetone phosphate; Eicosatetraenoyl-CoA; Glycerol 3-phosphate; Hydrogen Ion; LysoPA(20:3(5Z,8Z,11Z)/0:0); Meadoyl-CoA; NAD; NADH; PA(20:3(5Z,8Z,11Z)/16:1(9Z)); Palmitoleyl-CoA; Phosphate; TG(20:3(5Z,8Z,11Z)/16:1(9Z)/20:4(8Z,11Z,14Z,17Z)); Water

Reactions among these elements:
1. Dihydroxyacetone phosphate + NADH => Glycerol 3-phosphate + NAD; enzyme: Glycerol-3-phosphate dehydrogenase [NAD(+)], cytoplasmic (GPD1)
2. Meadoyl-CoA + Glycerol 3-phosphate => Coenzyme A + LysoPA(20:3(5Z,8Z,11Z)/0:0); enzyme: Glycerol-3-phosphate acyltransferase (GNPAT)
3. LysoPA(20:3(5Z,8Z,11Z)/0:0) + Palmitoleyl-CoA => Coenzyme A + PA(20:3(5Z,8Z,11Z)/16:1(9Z)); enzyme: 1-Acyl-sn-glycerol-3-phosphate acyltransferase
4. PA(20:3(5Z,8Z,11Z)/16:1(9Z)) + Water => DG(20:3(5Z,8Z,11Z)/16:1(9Z)/0:0) + Phosphate; enzyme: Phosphatidate phosphatase
5. DG(20:3(5Z,8Z,11Z)/16:1(9Z)/0:0) + Eicosatetraenoyl-CoA => TG(20:3(5Z,8Z,11Z)/16:1(9Z)/20:4(8Z,11Z,14Z,17Z)) + Coenzyme A; enzyme: Diacylglycerol O-acyltransferase

Pathway: De Novo Triacylglycerol Biosynthesis TG(20:3(5Z,8Z,11Z)/16:1(9Z)/20:4(8Z,11Z,14Z,17Z)) (PW157391)